Pathway: Base excision repair - Rhodococcus sp. JS3073
KEGG pathway rhjs03410
Organism: Rhodococcus sp. JS3073 (Prokaryotes > Bacteria > Actinomycetota > Rhodococcus)
Projected from a reference pathway through KEGG orthologs, so not all of it need apply to this organism.
Only part of this genome's gene assignments is listed here.
Class: Genetic Information Processing > Replication and repair

## Genes
OYT95_27005: DNA-3-methyladenine glycosylase [K01247; EC 3.2.2.21]
ligA (OYT95_04145): DNA ligase (NAD+) [K01972; EC 6.5.1.2]
polA (OYT95_33905): DNA polymerase I [K02335; EC 2.7.7.7]
nth (OYT95_15275): endonuclease III [K10773; EC 3.2.2.-, 4.2.99.18]
